Pantothenate and CoA biosynthesis in Francisella tularensis subsp. holarctica (strain OSU18)
Subsystem of Path2Models BMID000000141504, a genome-scale metabolic model of Francisella tularensis subsp. holarctica (strain OSU18). It holds 17 reactions and 12 genes.
The model assigns no subsystems; reactions are grouped by the KEGG pathway of their KEGG reaction, so a group may be only a fragment of its pathway. Arrows are two-way because the pipeline did not curate directions.

- 3-methyl-2-oxobutanoate + L-glutamate <-> L-valine zwitterion + 2-oxoglutarate in the intracellular. L-Valine:2-oxoglutarate aminotransferase (EC 2.6.1.42, 2.6.1.6), encoded by FTH_0122.
- H(+) + 2 pyruvate <-> CO(2) + 2-acetyllactate in the intracellular. pyruvate:pyruvate acetaldehydetransferase (decarboxylating) (EC 2.2.1.6, 4.1.3.18), encoded by FTH_0895.
- H(+) + 2-acetyllactate + NADPH <-> NADP(+) + 2,3-dihydroxy-3-methylbutanoate in the intracellular. 2,3-Dihydroxy-3-methylbutanoate:NADP+ oxidoreductase (isomerizing) (EC 1.1.1.86), encoded by FTH_0896.
- H(+) + L-aspartate(1-) <-> CO(2) + beta-alanine zwitterion in the intracellular. L-aspartate 1-carboxy-lyase (beta-alanine-forming) (EC 4.1.1.11, 4.1.1.15), encoded by FTH_0675.
- H(+) + diphosphate(3-) + AMP + (R)-pantothenate <-> beta-alanine zwitterion + ATP + (R)-pantoate in the intracellular. (R)-Pantoate:beta-alanine ligase (AMP-forming) (EC 6.3.2.1), encoded by FTH_0676.
- H2O + (R)-pantothenate <-> beta-alanine zwitterion + (R)-pantoate in the intracellular. Pantothenate amidohydrolase (EC 3.5.1.22), encoded by FTH_0676.
- H(+) + N-[(R)-4-phosphonatopantothenoyl]-L-cysteinate <-> CO(2) + D-pantetheine 4'-phosphate in the intracellular. N-[(R)-4'-Phosphopantothenoyl]-L-cysteine carboxy-lyase (EC 4.1.1.36), encoded by FTH_0802.
- H(+) + D-pantetheine 4'-phosphate + ADP <-> pantetheine + ATP in the intracellular. ATP:pantothenate 4'-phosphotransferase (EC 2.7.1.33, 2.7.1.34), encoded by FTH_0674 or FTH_1606.
- H(+) + ATP + D-pantetheine 4'-phosphate <-> diphosphate(3-) + 3'-dephospho-CoA(2-) in the intracellular. ATP:pantetheine-4'-phosphate adenylyltransferase (EC 2.7.7.3), encoded by FTH_1295.
- H(+) + CoA + ADP <-> ATP + 3'-dephospho-CoA(2-) in the intracellular. ATP:dephospho-CoA 3'-phosphotransferase (EC 2.7.1.24), encoded by FTH_0308.
- H2O + 3'-dephospho-CoA(2-) <-> 2 H(+) + AMP + D-pantetheine 4'-phosphate in the intracellular. Dephospho-CoA nucleotidohydrolase (EC 3.6.1.9), encoded by FTH_1295.
- H(+) + diphosphate(3-) + AMP + N-[(R)-4-phosphonatopantothenoyl]-L-cysteinate <-> ATP + (R)-4'-phosphopantothenate + L-cysteine zwitterion in the intracellular. (R)-4'-Phosphopantothenate:L-cysteine ligase (EC 6.3.2.5), encoded by FTH_0802.
- (R)-4'-phosphopantothenate + L-cysteine zwitterion + CTP(3-) <-> H(+) + diphosphate(3-) + CMP + N-[(R)-4-phosphonatopantothenoyl]-L-cysteinate in the intracellular. (R)-4'-Phosphopantothenate:L-cysteine ligase (EC 6.3.2.5), encoded by FTH_0802.
- H(+) + N-[(R)-4-phosphonatopantothenoyl]-L-cysteinate + ADP <-> ATP + N-[(R)-pantothenoyl]-L-cysteinate in the intracellular. ATP:pantothenate 4'-phosphotransferase (EC 2.7.1.33), encoded by FTH_0674 or FTH_1606.
- H(+) + (R)-4'-phosphopantothenate + ADP <-> ATP + (R)-pantothenate in the intracellular. ATP:pantothenate 4'-phosphotransferase (EC 2.7.1.33), encoded by FTH_0674 or FTH_1606.
- (6R)-5,10-methylenetetrahydrofolate + H2O + 3-methyl-2-oxobutanoate <-> (6S)-5,6,7,8-tetrahydrofolate + 2-dehydropantoate in the intracellular. 5,10-Methylenetetrahydrofolate:3-methyl-2-oxobutanoate hydroxymethyltransferase (EC 2.1.2.11), encoded by FTH_0677.
- CoA + apo-[acyl-carrier protein] <-> adenosine 3',5'-bisphosphate + holo-[acyl-carrier protein] in the intracellular. CoA:apo-[acyl-carrier-protein] pantetheinephosphotransferase (EC 2.7.8.-, 2.7.8.7), encoded by FTH_1792.